Geraniol degradation in Lactiplantibacillus plantarum
Subsystem of Lactobacillus plantarum strain B21 (Tjmoutinho/Lactobacillus), a genome-scale metabolic model of Lactiplantibacillus plantarum. It holds 3 reactions and 1 gene.
The model file names no subsystems; reactions are grouped by the subsystem or pathway that their identifiers have in BiGG, VMH, KEGG or MetaCyc, so a group may be only a fragment of its pathway.

1. rxn07875 (rxn07875_c), EC 1.2.1.-, 1.2.1.86
   H2O + NAD + Geranial <-> NADH + 2 H+ + Geranic acid  (cytosol)
   Genes: 1590_._144_._peg_._2251

2. rxn07876 (rxn07876_c), EC 1.2.1.-
   H2O + NAD + (R)-(+)-Citronellal <-> NADH + 2 H+ + Citronellate  (cytosol)
   Genes: 1590_._144_._peg_._2251

3. rxn07885 (rxn07885_c), EC 1.2.1.-
   H2O + NAD + (S)-(-)-Citronellal <-> NADH + 2 H+ + Citronellate  (cytosol)
   Genes: 1590_._144_._peg_._2251